One subsystem of GCF_964248735.1 (pascalaldo/bigg_models_data), a genome-scale metabolic model of an organism or community that the file does not name: 12 reactions and 20 genes.
The model file names no subsystems; reactions are grouped by the subsystem or pathway that their identifiers have in BiGG, VMH, KEGG or MetaCyc, so a group may be only a fragment of its pathway.

1. L-arginine transport via ABC system, EC 3.6.3.21
   L-Arginine [extracellular space] + ATP [cytosol] + H2O [cytosol] => ADP [cytosol] + L-Arginine [cytosol] + H+ [cytosol] + Phosphate [cytosol]
   Genes: CLOINNGCF_964248735_06820 or CLOINNGCF_964248735_06825 or CLOINNGCF_964248735_14945 or (CLOINNGCF_964248735_13075 and CLOINNGCF_964248735_13080 and CLOINNGCF_964248735_13085)
   Rhea 29879, 29880; MetaNetX MNXR95952

2. L-asparagine transport via ABC system
   L-Asparagine [extracellular space] + ATP [cytosol] + H2O [cytosol] => ADP [cytosol] + L-Asparagine [cytosol] + H+ [cytosol] + Phosphate [cytosol]
   Genes: CLOINNGCF_964248735_06820 or CLOINNGCF_964248735_06825 or CLOINNGCF_964248735_14945
   MetaNetX MNXR96065

3. Glycine transport via ABC system
   ATP [cytosol] + Glycine [extracellular space] + H2O [cytosol] => ADP [cytosol] + Glycine [cytosol] + H+ [cytosol] + Phosphate [cytosol]
   Genes: CLOINNGCF_964248735_06820 or CLOINNGCF_964248735_06825 or CLOINNGCF_964248735_14945
   MetaNetX MNXR100367

4. L-lysine transport via ABC system, EC 3.6.3.21
   ATP [cytosol] + H2O [cytosol] + L-Lysine [extracellular space] => ADP [cytosol] + H+ [cytosol] + L-Lysine [cytosol] + Phosphate [cytosol]
   Genes: CLOINNGCF_964248735_06820 or CLOINNGCF_964248735_06825 or CLOINNGCF_964248735_14945
   Rhea 29887, 29888; MetaNetX MNXR101265

5. NAabc
   ATP [cytosol] + H2O [cytosol] + Sodium [extracellular space] => ADP [cytosol] + H+ [cytosol] + Sodium [cytosol] + Phosphate [cytosol]
   Genes: CLOINNGCF_964248735_11915 or CLOINNGCF_964248735_12865

6. NO3abc
   ATP [cytosol] + H2O [cytosol] + Nitrate [extracellular space] => ADP [cytosol] + H+ [cytosol] + Nitrate [cytosol] + Phosphate [cytosol]
   Genes: CLOINNGCF_964248735_13230 or CLOINNGCF_964248735_14760 or (CLOINNGCF_964248735_17315 and CLOINNGCF_964248735_17320 and CLOINNGCF_964248735_17325)

7. PHEabc
   ATP [cytosol] + H2O [cytosol] + L-Phenylalanine [extracellular space] => ADP [cytosol] + H+ [cytosol] + L-Phenylalanine [cytosol] + Phosphate [cytosol]
   Genes: CLOINNGCF_964248735_06820 or CLOINNGCF_964248735_06825 or CLOINNGCF_964248735_14945

8. PPATabc
   ATP [cytosol] + H2O [cytosol] + Phosphonate [extracellular space] => ADP [cytosol] + H+ [cytosol] + Phosphate [cytosol] + Phosphonate [cytosol]
   Genes: CLOINNGCF_964248735_00300 or CLOINNGCF_964248735_00315

9. L-serine transport via ABC system
   ATP [cytosol] + H2O [cytosol] + L-Serine [extracellular space] => ADP [cytosol] + H+ [cytosol] + Phosphate [cytosol] + L-Serine [cytosol]
   Genes: CLOINNGCF_964248735_06820 or CLOINNGCF_964248735_06825 or CLOINNGCF_964248735_14945
   MetaNetX MNXR104351

10. L-threonine transport via ABC system
   ATP [cytosol] + H2O [cytosol] + L-Threonine [extracellular space] => ADP [cytosol] + H+ [cytosol] + Phosphate [cytosol] + L-Threonine [cytosol]
   Genes: CLOINNGCF_964248735_06820 or CLOINNGCF_964248735_06825 or CLOINNGCF_964248735_14945 or (CLOINNGCF_964248735_09540 and CLOINNGCF_964248735_09545 and CLOINNGCF_964248735_09550 and CLOINNGCF_964248735_09555 and CLOINNGCF_964248735_09560)
   MetaNetX MNXR104849

11. TRPabc
   ATP [cytosol] + H2O [cytosol] + L-Tryptophan [extracellular space] => ADP [cytosol] + H+ [cytosol] + Phosphate [cytosol] + L-Tryptophan [cytosol]
   Genes: CLOINNGCF_964248735_06820 or CLOINNGCF_964248735_06825 or CLOINNGCF_964248735_14945

12. TYRabc
   ATP [cytosol] + H2O [cytosol] + L-Tyrosine [extracellular space] => ADP [cytosol] + H+ [cytosol] + Phosphate [cytosol] + L-Tyrosine [cytosol]
   Genes: CLOINNGCF_964248735_06820 or CLOINNGCF_964248735_06825 or CLOINNGCF_964248735_14945

Subsystem: ATP-driven transport